folate polyglutamylation in an organism or community that the file does not name
Subsystem of output_orthofinder_from_UTI89 (PaulineGHG/aucomana), a genome-scale metabolic model of an organism or community that the file does not name. It holds 5 reactions and 3 genes.

1. bifunctional folylpolyglutamate synthase/dihydrofolate synthase (FOLYLPOLYGLUTAMATESYNTH-RXN)
   ATP + a tetrahydrofolate + L-glutamate → a tetrahydrofolate + ADP + phosphate  (cytosol)
   Genes: LF82_0723

2. hypothetical protein YegO (FORMATETHFLIG-RXN)
   formate + a tetrahydrofolate + ATP → phosphate + an N10-formyltetrahydrofolate + ADP  (cytosol)
   Genes: LF82_1294

3. bifunctional folylpolyglutamate synthase/dihydrofolate synthase (FORMYLTHFGLUSYNTH-RXN)
   an N10-formyltetrahydrofolate + L-glutamate + ATP → an N10-formyltetrahydrofolate + ADP + phosphate  (cytosol)
   Genes: LF82_0723

4. serine hydroxymethyltransferase (GLYOHMETRANS-RXN)
   L-serine + a tetrahydrofolate ⇌ a 5,10-methylenetetrahydrofolate + glycine + H2O  (cytosol)
   Genes: LF82_0891

5. bifunctional folylpolyglutamate synthase/dihydrofolate synthase (RXN0-2921)
   a 5,10-methylenetetrahydrofolate + L-glutamate + ATP → a 5,10-methylenetetrahydrofolate + ADP + phosphate  (cytosol)
   Genes: LF82_0723

Genes: LF82_0723, LF82_1294, LF82_0891